Sulfur metabolism in Pseudomonas aeruginosa
Subsystem of Pseudomonas_aeruginosa_KBase_DEMETER (hzauzqy/Exogenous-Nutrients), a genome-scale metabolic model of Pseudomonas aeruginosa. It holds 7 reactions and 14 genes.

- ATP + GTP + H2O + sulfate => 5-adenylyl sulfate(2-) + GDP + phosphate + Diphosphate in the cytosol. Sulfate adenyltransferase (EC 2.7.7.4), encoded by Pseudomonas_paraeruginosa_ATCC_9027.fna_assembly.RAST.CDS.5948 and Pseudomonas_paraeruginosa_ATCC_9027.fna_assembly.RAST.CDS.5947.
- O-Acetyl-L-serine + thiosulfate(2-) <=> Acetate + S-sulfocysteine in the cytosol. O3-Acetyl-L-serine acetate-lyase (adding hydrogen sulfide) (EC 2.5.1.47), encoded by Pseudomonas_paraeruginosa_ATCC_9027.fna_assembly.RAST.CDS.4945.
- 3 H2O + Hydrogen sulfide + 3 NADP+ <=> 5 H+ + 3 NADPH + Sulfite in the cytosol. sulfite reductase (NADPH2) (EC 1.8.1.2), encoded by Pseudomonas_paraeruginosa_ATCC_9027.fna_assembly.RAST.CDS.1393 or Pseudomonas_paraeruginosa_ATCC_9027.fna_assembly.RAST.CDS.2449.
- hydrogen cyanide + thiosulfate(2-) <=> H+ + Sulfite + thiocyanate in the cytosol. Thiosulfate Sulfurtransferase, encoded by Pseudomonas_paraeruginosa_ATCC_9027.fna_assembly.RAST.CDS.3282 or Pseudomonas_paraeruginosa_ATCC_9027.fna_assembly.RAST.CDS.1307 or Pseudomonas_paraeruginosa_ATCC_9027.fna_assembly.RAST.CDS.5616.
- 2-Oxoglutarate + O2 + Taurine => Aminoacetaldehyde + CO2 + H+ + Sulfite + Succinate in the cytosol. Taurine dioxygenase (EC 1.14.11.17), encoded by Pseudomonas_paraeruginosa_ATCC_9027.fna_assembly.RAST.CDS.1761.
- H2O + Phosphoadenosine phosphosulfate + Reduced thioredoxin => AMP + 2 H+ + phosphate + Sulfite + Oxidized thioredoxin in the cytosol. AMP,sulfite:thioredoxin-disulfide oxidoreductase(adenosine-5-phosphosulfate-forming), encoded by Pseudomonas_paraeruginosa_ATCC_9027.fna_assembly.RAST.CDS.2358.
- H+ + NADPH + Oxidized thioredoxin <=> NADP+ + Reduced thioredoxin in the cytosol. Thioredoxin reductase (EC 1.8.1.9), encoded by Pseudomonas_paraeruginosa_ATCC_9027.fna_assembly.RAST.CDS.1357 or Pseudomonas_paraeruginosa_ATCC_9027.fna_assembly.RAST.CDS.1978 or Pseudomonas_paraeruginosa_ATCC_9027.fna_assembly.RAST.CDS.3028 or Pseudomonas_paraeruginosa_ATCC_9027.fna_assembly.RAST.CDS.5047.

Genes: Pseudomonas_paraeruginosa_ATCC_9027.fna_assembly.RAST.CDS.2358, Pseudomonas_paraeruginosa_ATCC_9027.fna_assembly.RAST.CDS.5948, Pseudomonas_paraeruginosa_ATCC_9027.fna_assembly.RAST.CDS.5947, Pseudomonas_paraeruginosa_ATCC_9027.fna_assembly.RAST.CDS.4945, Pseudomonas_paraeruginosa_ATCC_9027.fna_assembly.RAST.CDS.1393, Pseudomonas_paraeruginosa_ATCC_9027.fna_assembly.RAST.CDS.2449, Pseudomonas_paraeruginosa_ATCC_9027.fna_assembly.RAST.CDS.1761, Pseudomonas_paraeruginosa_ATCC_9027.fna_assembly.RAST.CDS.3282, Pseudomonas_paraeruginosa_ATCC_9027.fna_assembly.RAST.CDS.1307, Pseudomonas_paraeruginosa_ATCC_9027.fna_assembly.RAST.CDS.5616, Pseudomonas_paraeruginosa_ATCC_9027.fna_assembly.RAST.CDS.1357, Pseudomonas_paraeruginosa_ATCC_9027.fna_assembly.RAST.CDS.1978, Pseudomonas_paraeruginosa_ATCC_9027.fna_assembly.RAST.CDS.3028, Pseudomonas_paraeruginosa_ATCC_9027.fna_assembly.RAST.CDS.5047